Pyruvate metabolism I: anaplerotic reactions, PEP in Legionella pneumophila subsp. pneumophila str. Philadelphia 1
Subsystem of Legionella pneumophila subsp. pneumophila str. Philadelphia 1 SEED model (ModelSEED/ProjectNotebooks), a genome-scale metabolic model of Legionella pneumophila subsp. pneumophila str. Philadelphia 1. It holds 5 reactions and 7 genes.

- NADP + L-Malate => NADPH + CO2 + Pyruvate in the cytosol. (S)-Malate:NADP+ oxidoreductase(oxaloacetate-decarboxylating) (EC 1.1.1.38), encoded by peg.2317.
- ATP + Pyruvate <=> ADP + Phosphoenolpyruvate in the cytosol. ATP:pyruvate O2-phosphotransferase (EC 2.7.1.40), encoded by peg.1294.
- ATP + Pyruvate + H2CO3 <=> ADP + Phosphate + Oxaloacetate + H+ in the cytosol. Pyruvate:carbon-dioxide ligase (ADP-forming) (EC 6.4.1.1), encoded by peg.2079 or peg.2614.
- H2O + ATP + Pyruvate => Phosphate + AMP + Phosphoenolpyruvate + H+ in the cytosol. ATP:pyruvate,water phosphotransferase (EC 2.7.9.2), encoded by peg.1545.
- NAD + L-Malate => NADH + CO2 + Pyruvate in the cytosol. (S)-Malate:NADP+ oxidoreductase(oxaloacetate-decarboxylating) (EC 1.1.1.38), encoded by peg.2282 or peg.2909.

Genes: peg.2317, peg.1294, peg.2079, peg.2614, peg.2282, peg.2909, peg.1545